Fructose and mannose metabolism - Azotobacter vinelandii CA
KEGG pathway avl00051
Organism: Azotobacter vinelandii CA (Prokaryotes > Bacteria > other Gammaproteobacteria > Azotobacter)
Projected from a reference pathway through KEGG orthologs, so not all of it need apply to this organism.
Class: Metabolism > Carbohydrate metabolism

[GDP-Man biosynthesis, Fru-6P => GDP-Man (module M01000, complete in this genome)]
1) D-Fructose 6-phosphate <=> D-Mannose 6-phosphate. D-Mannose 6-phosphate <=> D-Fructose 6-phosphate (R00772, EC 5.3.1.8). Catalysed by mannose-1-phosphate guanylyltransferase / mannose-6-phosphate isomerase: algA (AvCA_10860).
2) D-Mannose 6-phosphate <=> D-Mannose 1-phosphate (R01818, EC 5.4.2.8). Catalysed by phosphomannomutase / phosphoglucomutase: algC (AvCA_02910).
3) D-Mannose 1-phosphate => GDP-mannose. GTP + D-Mannose 1-phosphate <=> Diphosphate + GDP-mannose (R00885, EC 2.7.7.13). Catalysed by mannose-1-phosphate guanylyltransferase / mannose-6-phosphate isomerase: algA.

[Further reactions]
  D-Fructose => D-Fructose 6-phosphate. ATP + D-Fructose <=> ADP + D-Fructose 6-phosphate (R00760, EC 2.7.1.4). Catalysed by fructokinase: AvCA_16610, AvCA_17670.
  D-Fructose 6-phosphate => D-Fructose 1,6-bisphosphate. ATP + D-Fructose 6-phosphate <=> ADP + D-Fructose 1,6-bisphosphate (R00756, EC 2.7.1.11). Catalysed by 6-phosphofructokinase 2: pfkB (AvCA_23410).
  D-Fructose 1,6-bisphosphate => D-Fructose 6-phosphate. D-Fructose 1,6-bisphosphate + H2O <=> D-Fructose 6-phosphate + Orthophosphate (R00762, EC 3.1.3.11). Catalysed by fructose-1,6-bisphosphatase I: fbp (AvCA_45640).
  D-Fructose 1,6-bisphosphate <=> D-Glyceraldehyde 3-phosphate. D-Fructose 1,6-bisphosphate <=> Glycerone phosphate + D-Glyceraldehyde 3-phosphate (R01068, EC 4.1.2.13). Catalysed by fructose-bisphosphate aldolase, class II: fba (AvCA_05600).
  D-Glyceraldehyde 3-phosphate <=> Glycerone phosphate (R01015, EC 5.3.1.1). Catalysed by triosephosphate isomerase (TIM): tpiA-2 (AvCA_45770), tpiA-3 (AvCA_49910), tpiA-1 (AvCA_49960).
  D-Fructose 1-phosphate <=> Glycerone phosphate + D-Glyceraldehyde (R02568, EC 4.1.2.13). Catalysed by fructose-bisphosphate aldolase, class II: fba.
  D-Fructose 1-phosphate => D-Fructose 1,6-bisphosphate. ATP + D-Fructose 1-phosphate <=> ADP + D-Fructose 1,6-bisphosphate (R13203, EC 2.7.1.56). Catalysed by 1-phosphofructokinase: fruK (AvCA_12200).
  D-Fructose => D-Fructose 1-phosphate. Protein N(pi)-phospho-L-histidine + D-Fructose <=> Protein histidine + D-Fructose 1-phosphate (R03232, EC 2.7.1.202). Catalysed by fructose PTS system EIIBC or EIIC component: fruA (AvCA_12210).
  GDP-mannose => GDP-D-mannuronate. GDP-mannose + H2O + 2 NAD+ <=> GDP-D-mannuronate + 2 NADH + 2 H+ (R00880, EC 1.1.1.132). Catalysed by GDP-mannose 6-dehydrogenase: algD (AvCA_10970).
  GDP-D-mannuronate => (beta-D-Mannuronate)n. GDP-D-mannuronate + (beta-D-Mannuronate)n <=> (beta-D-Mannuronate)n + GDP (R08692, EC 2.4.1.33). Catalysed by mannuronan synthase: alg8 (AvCA_10960); mannuronan synthase: alg44 (AvCA_10950).
  (beta-D-Mannuronate)n <=> (Alginate)n (R08693, EC 5.1.3.37). Catalysed by mannuronan 5-epimerase: algG (AvCA_10920).
  (Alginate)n <=> Oligouronide with 4-deoxy-alpha-L-erythro-hex-4-enopyranuronosyl group (R03706, EC 4.2.2.3). Catalysed by poly(beta-D-mannuronate) lyase: algL (AvCA_10900).
  L-Rhamnofuranose => L-Rhamnono-1,4-lactone. L-Rhamnofuranose + NAD+ <=> L-Rhamnono-1,4-lactone + NADH + H+ (R03942, EC 1.1.1.173). Catalysed by L-rhamnose 1-dehydrogenase: AvCA_09160.
  L-Rhamnonate => 2-Dehydro-3-deoxy-L-rhamnonate. L-Rhamnonate <=> 2-Dehydro-3-deoxy-L-rhamnonate + H2O (R03774, EC 4.2.1.90). Catalysed by L-rhamnonate dehydratase: AvCA_09220.
  D-Allose 6-phosphate <=> D-Allulose 6-phosphate (R09030, EC 5.3.1.6). Catalysed by ribose 5-phosphate isomerase B: rpiB (AvCA_22120).
  L-Fucose => L-Fucono-1,5-lactone. L-Fucose + NAD+ <=> L-Fucono-1,5-lactone + NADH + H+ (R08926, EC 1.1.1.122). Catalysed by D-threo-aldose 1-dehydrogenase: AvCA_33900.
  L-Fucono-1,5-lactone => L-Fuconate. L-Fucono-1,5-lactone + H2O <=> L-Fuconate (R10689, EC 3.1.1.120). Catalysed by L-fucono-1,5-lactonase: AvCA_09180.
  L-Rhamnose => L-Rhamnono-1,4-lactone. L-Rhamnose + NADP+ <=> L-Rhamnono-1,4-lactone + NADPH + H+ (R10788, EC 1.1.1.377, 1.1.1.378). Catalysed by L-rhamnose 1-dehydrogenase: AvCA_09160.
  L-Rhamnose => L-Rhamnono-1,4-lactone. L-Rhamnose + NAD+ <=> L-Rhamnono-1,4-lactone + NADH + H+ (R10995, EC 1.1.1.378). Catalysed by L-rhamnose 1-dehydrogenase: AvCA_09160.
  Mannitol <=> D-Fructose. Mannitol + NAD+ <=> D-Fructose + NADH + H+ (R00868, EC 1.1.1.67). Catalysed by mannitol 2-dehydrogenase: mtlD (AvCA_27360).

[Modules complete in this genome]
  GDP-Man biosynthesis, Fru-6P => GDP-Man (M01000)
